KBase model GCF_000024945.1: Purine metabolism
Organism: Veillonella parvula DSM 2008
40 reactions and 31 genes.
The model file names no subsystems; reactions are grouped by the subsystem or pathway that their identifiers have in BiGG, VMH, KEGG or MetaCyc, so a group may be only a fragment of its pathway.

reaction | equation | compartment | EC | gene rule | PMID
ATP:AMP phosphotransferase | ATP + AMP + H+ ⇌ 2 ADP | cytosol | 2.7.4.3 | VPAR_RS07510 | -
Adenine aminohydrolase | H2O + H+ + Adenine → NH3 + HYXN | cytosol | 3.5.4.2 | VPAR_RS03910 | -
IMP:diphosphate phospho-D-ribosyltransferase | PRPP + HYXN → PPi + H+ + IMP | cytosol | 2.4.2.8 | VPAR_RS02550 | -
IMP:L-aspartate ligase (GDP-forming) | GTP + L-Aspartate + IMP → Phosphate + GDP + 2 H+ + Adenylosuccinate | cytosol | 6.3.4.4 | VPAR_RS08940 | -
N6-(1,2-dicarboxyethyl)AMP AMP-lyase (fumarate-forming) | Adenylosuccinate ⇌ AMP + Fumarate | cytosol | 4.3.2.2 | VPAR_RS08960 | -
1-(5'-Phosphoribosyl)-5-amino-4-(N-succinocarboxamide)-imidazole AMP-lyase | SAICAR ⇌ H+ + Fumarate + AICAR | cytosol | 4.3.2.2 | VPAR_RS08960 | -
10-Formyltetrahydrofolate:5'-phosphoribosyl-5-amino-4-imidazolecarboxamide formyltransferase | 10-Formyltetrahydrofolate + AICAR ⇌ Tetrahydrofolate + FAICAR | cytosol | 2.1.2.3 | VPAR_RS01850 | -
10-Formyltetrahydrofolate:5'-phosphoribosylglycinamide formyltransferase | 10-Formyltetrahydrofolate + GAR ⇌ H+ + Tetrahydrofolate + N-Formyl-GAR | cytosol | 2.1.2.2 | VPAR_RS01845 | -
5'-Phosphoribosylformylglycinamide:L-glutamine amido-ligase (ADP-forming) | H2O + ATP + L-Glutamine + N-Formyl-GAR → ADP + Phosphate + L-Glutamate + H+ + 5'-Phosphoribosylformylglycinamidine | cytosol | 6.3.5.3 | VPAR_RS01800 | -
2-(Formamido)-N1-(5-phosphoribosyl)acetamidine cyclo-ligase (ADP-forming) | ATP + 5'-Phosphoribosylformylglycinamidine ⇌ ADP + Phosphate + H+ + AIR | cytosol | 6.3.3.1 | VPAR_RS01840 | -
IMP 1,2-hydrolase (decyclizing) | H2O + IMP ⇌ FAICAR | cytosol | 2.1.2.3, 3.5.4.10 | VPAR_RS01850 | -
IMP:NAD+ oxidoreductase | H2O + NAD + IMP ⇌ NADH + H+ + XMP | cytosol | 1.1.1.205 | VPAR_RS05330 | -
Xanthosine-5'-phosphate:L-glutamine amido-ligase (AMP-forming) | H2O + ATP + L-Glutamine + XMP → PPi + AMP + L-Glutamate + 3 H+ + GMP | cytosol | 6.3.5.2 | VPAR_RS00910 | -
inosine-5'-phosphate:NADP+ oxidoreductase (aminating) | NADPH + 2 H+ + GMP → NADP + NH3 + IMP | cytosol | 1.6.6.8, 1.7.1.7 | VPAR_RS06565 | -
ATP:GMP phosphotransferase | ATP + H+ + GMP ⇌ ADP + GDP | cytosol | 2.7.4.8 | VPAR_RS04265 | -
hypoxanthine:NAD+ oxidoreductase | H2O + NAD + HYXN ⇌ NADH + H+ + XAN | cytosol | 1.17.1.4 | VPAR_RS06380 or VPAR_RS01415 or (VPAR_RS01420 and VPAR_RS06380) | -
xanthine:NAD+ oxidoreductase | H2O + NAD + XAN → NADH + H+ + Urate | cytosol | 1.1.1.204, 1.17.1.4 | VPAR_RS01415 and VPAR_RS01420 and VPAR_RS06380 | -
XMP:pyrophosphate phosphoribosyltransferase | PRPP + XAN → PPi + H+ + XMP | cytosol | 2.4.2.22, 2.4.2.8 | VPAR_RS02550 or VPAR_RS01810 | -
1-(5-Phospho-D-ribosyl)-5-amino-4-imidazolecarboxylate carboxy-lyase | H+ + 5'-Phosphoribosyl-4-carboxy-5-aminoimidazole → CO2 + AIR | cytosol | 4.1.1.21 | VPAR_RS01825 or VPAR_RS01825 | -
2'-Deoxyguanosine 5'-triphosphate:oxydized-thioredoxin 2'-oxidoreductase | GTP + trdrd → H2O + dGTP + trdox | cytosol | 1.17.4.2 | VPAR_RS03475 | -
dGTP triphosphohydrolase | H2O + dGTP ⇌ Deoxyguanosine + Triphosphate | cytosol | 3.1.5.1 | VPAR_RS05350 | -
ATP:dGDP phosphotransferase | ATP + dGDP ⇌ ADP + dGTP | cytosol | 2.7.4.6 | VPAR_RS04570 | -
rxn04457 | 5-Hydroxy-2-oxo-4-ureido-2,5-dihydro-1H-imidazole-5-carboxylate → CO2 + (R)-Allantoin | cytosol | - | - | -
AMP:diphosphate phospho-D-ribosyltransferase | PRPP + Adenine → PPi + AMP + H+ | cytosol | 2.4.2.7, 2.4.2.8 | VPAR_RS03080 | -
5-phosphoribosylamine:diphosphate phospho-alpha-D-ribosyltransferase (glutamate-amidating) | H2O + L-Glutamine + PRPP → PPi + L-Glutamate + H+ + 5-Phosphoribosylamine | cytosol | 2.4.2.14 | VPAR_RS01835 | -
5-Phospho-D-ribosylamine:glycine ligase (ADP-forming) | ATP + Glycine + 5-Phosphoribosylamine → ADP + Phosphate + H+ + GAR | cytosol | 6.3.4.13 | VPAR_RS01855 | -
ATP:GDP phosphotransferase | ATP + GDP ⇌ ADP + GTP | cytosol | 2.7.4.6 | VPAR_RS04570 | -
ATP:(d)GMP phosphotransferase | ATP + H+ + dGMP ⇌ ADP + dGDP | cytosol | 2.7.4.12, 2.7.4.8 | VPAR_RS04265 | -
GMP:diphosphate 5-phospho-alpha-D-ribosyltransferase | PRPP + Guanine → PPi + H+ + GMP | cytosol | 2.4.2.22, 2.4.2.7, 2.4.2.8 | VPAR_RS02550 | -
1-(5-Phosphoribosyl)-5-amino-4-carboxyimidazole:L-aspartate ligase (ADP-forming) | ATP + L-Aspartate + 5'-Phosphoribosyl-4-carboxy-5-aminoimidazole → ADP + Phosphate + H+ + SAICAR | cytosol | 6.3.2.6 | VPAR_RS01830 | -
ATP:IDP phosphotransferase | ATP + IDP ⇌ ADP + ITP | cytosol | 2.7.4.6 | VPAR_RS04570 | -
ADPribose ribophosphohydrolase | H2O + ADPribose → AMP + 2 H+ + ribose-5-phosphate | cytosol | 3.6.1.-, 3.6.1.13, 3.6.1.21 | VPAR_RS03895 | -
2'-Deoxyadenosine 5'-diphosphate:oxidized-thioredoxin 2'-oxidoreductase | ADP + trdrd → H2O + dADP + trdox | cytosol | 1.17.4.1 | VPAR_RS08225 or VPAR_RS08220 | -
ATP:dAMP phosphotransferase | ATP + H+ + dAMP ⇌ ADP + dADP | cytosol | 2.7.4.11, 2.7.4.3 | VPAR_RS07510 | -
ATP:dADP phosphotransferase | ATP + dADP ⇌ ADP + dATP | cytosol | 2.7.4.6 | VPAR_RS04570 | -
ATP:GTP 3'-diphosphotransferase | ATP + GTP ⇌ AMP + 2 H+ + Guanosine 5'-triphosphate,3'-diphosphate | cytosol | 2.7.6.5 | VPAR_RS06125 | -
2'-Deoxyguanosine 5'-diphosphate:oxidized-thioredoxin 2'-oxidoreductase | GDP + trdrd → H2O + dGDP + trdox | cytosol | 1.17.4.1 | VPAR_RS08225 or VPAR_RS08220 | -
ATP:carbamate phosphotransferase | ATP + CO2 + NH3 ⇌ ADP + 2 H+ + Carbamoylphosphate | cytosol | 2.7.2.2 | VPAR_RS06400 | -
Guanine aminohydrolase | H2O + H+ + Guanine → NH3 + XAN | cytosol | 3.5.4.3 | VPAR_RS02595 | -
2'-Deoxyadenosine 5'-triphosphate:oxydized-thioredoxin 2'-oxidoreductase | ATP + trdrd → H2O + dATP + trdox | cytosol | 1.17.4.2 | VPAR_RS03475 | -

Genes: VPAR_RS02550, VPAR_RS08960, VPAR_RS06380, VPAR_RS01415, VPAR_RS01420, VPAR_RS06565, VPAR_RS07510, VPAR_RS03910, VPAR_RS01825, VPAR_RS00910, VPAR_RS03475, VPAR_RS03080, VPAR_RS01835, VPAR_RS04570, VPAR_RS08940, VPAR_RS05350, VPAR_RS04265, VPAR_RS01830, VPAR_RS01810, VPAR_RS01850, VPAR_RS03895, VPAR_RS01855, VPAR_RS08225, VPAR_RS08220, VPAR_RS06125, VPAR_RS01840, VPAR_RS05330, VPAR_RS01800, VPAR_RS06400, VPAR_RS02595, VPAR_RS01845